45067.5 (emmamglass/PATHGENN): Alanine, aspartate and glutamate metabolism
Organism: Legionella lansingensis
20 reactions and 27 genes.
The model file names no subsystems; reactions are grouped by the subsystem or pathway that their identifiers have in BiGG, VMH, KEGG or MetaCyc, so a group may be only a fragment of its pathway.
The model names genes by KEGG entries, such as hgn:E6W36_08880. These are probably homologs, not this organism's own genes.

1. 2-Oxosuccinamate amidohydrolase, EC 3.5.1.-, 3.5.1.3
   2-Oxosuccinamate + H2O <-> NH3 + Oxaloacetate  (cytosol)
   Genes: hgn:E6W36_08880

2. 2-oxoglutarate-glutamate aminotransferase, EC 2.6.1.1
   2-Oxoglutarate + L-Aspartate <-> L-Glutamate + Oxaloacetate  (cytosol)
   Genes: llg:44548918_02687

3. Glucosamine--Fructose-6-Phosphate Aminotransferase (Isomerizing), EC 2.6.1.16
   D-fructose-6-phosphate + L-Glutamine <-> D-Glucosamine phosphate + L-Glutamate  (cytosol)
   Genes: llg:44548918_02585 or plz:S4054249_18540 or rho:RHOM_03930

4. Glutamate Dehydrogenase 2, EC 1.4.1.3, 1.4.1.4
   H2O + NADP + L-Glutamate <-> NADPH + NH3 + 2-Oxoglutarate + H+  (cytosol)
   Genes: llg:44548918_00653 or cex:CSE_04160

5. 2-Oxoglutaramate amidohydrolase, EC 3.5.1.-, 3.5.1.111, 3.5.1.3
   2-Oxoglutaramate + H2O <-> NH3 + 2-Oxoglutarate  (cytosol)
   Genes: hgn:E6W36_08880

6. GOGAT, EC 1.4.1.13
   NADP + 2 L-Glutamate <-> NADPH + 2-Oxoglutarate + L-Glutamine + H+  (cytosol)
   Genes: cex:CSE_04160

7. L-Glutamate:NAD+ oxidoreductase (deaminating), EC 1.4.1.2, 1.4.1.3, 1.4.1.4
   H2O + NAD + L-Glutamate <-> NADH + NH3 + 2-Oxoglutarate + H+  (cytosol)
   Genes: llg:44548918_01206

8. AS, EC 6.3.5.4
   H2O + ATP + L-Aspartate + L-Glutamine -> PPi + AMP + L-Glutamate + 2 H+ + L-Asparagine  (cytosol)
   Genes: llg:44548918_01763 or ccro:CMC5_017220

9. Glutamate-Ammonia Ligase, EC 6.3.1.2
   ATP + NH3 + L-Glutamate -> ADP + Phosphate + L-Glutamine + H+  (cytosol)
   Genes: llg:44548918_00704 or llg:44548918_01129

10. GLUN, EC 3.5.1.2, 3.5.1.38, 6.3.5.4
   H2O + L-Glutamine -> NH3 + L-Glutamate  (cytosol)
   Genes: llg:44548918_00877 or haxi:HAALTHF_04080n or llg:44548918_00559 or llg:44548918_01992 or luo:HHL09_16140

11. (S)-1-Pyrroline-5-Carboxylate:Nadp+ Oxidoreductase, EC 1.5.1.12
   2 H2O + NADP + 1-Pyrroline-5-carboxylate <-> NADPH + L-Glutamate + H+  (cytosol)
   Genes: llg:44548918_01298

12. 1-Pyrroline-5-Carboxylate Dehydrogenase, EC 1.5.1.12
   2 H2O + NAD + 1-Pyrroline-5-carboxylate <-> NADH + L-Glutamate + H+  (cytosol)
   Genes: llg:44548918_01298

13. ASNN, EC 3.5.1.1, 3.5.1.38
   L-Asparagine + H2O -> NH3 + L-Aspartate  (cytosol)
   Genes: oan:Oant_0630 or llg:44548918_00077

14. L-ASPARTATE-OXIDASE-RXN, EC 1.4.3.16, 1.4.3.2
   H2O + O2 + L-Aspartate -> NH3 + Oxaloacetate + H2O2  (cytosol)
   Genes: llg:44548918_01719

15. ARGSS, EC 6.3.4.5
   ATP + L-Aspartate + Citrulline -> PPi + AMP + 2 H+ + L-Argininosuccinate  (cytosol)
   Genes: llg:44548918_00318

16. 2-(Nomega-L-arginino)succinate arginine-lyase (fumarate-forming), EC 4.3.2.1
   L-Argininosuccinate <-> L-Arginine + Fumarate  (cytosol)
   Genes: llg:44548918_00317

17. Succinate-Semialdehyde Dehydrogenase (Nad(P)+), EC 1.2.1.16, 1.2.1.79
   H2O + NADP + 4-Oxobutanoate <-> NADPH + Succinate + 2 H+  (cytosol)
   Genes: enc:ECL_00740 or llg:44548918_01205

18. Succinate-semialdehyde dehydrogenase, EC 1.2.1.16, 1.2.1.24
   H2O + NAD + 4-Oxobutanoate <-> NADH + Succinate + 2 H+  (cytosol)
   Genes: enc:ECL_00740 or llg:44548918_01205

19. Alanine--Glyoxylate Aminotransferase, EC 2.6.1.44
   L-Alanine + Glyoxalate <-> Pyruvate + Glycine  (cytosol)
   Genes: llg:44548918_01443

20. L-Alanine:NAD+ oxidoreductase (deaminating), EC 1.4.1.1
   H2O + NAD + L-Alanine <-> NADH + NH3 + Pyruvate + H+  (cytosol)
   Genes: llg:44548918_00827